Nucleotide Salvage Pathway in an organism or community that the file does not name
Subsystem of (lab-lla)-(iLLA516).seqplus (SystemsBioinformatics/cbmpy-metadraft-templates), a genome-scale metabolic model of an organism or community that the file does not name. It holds 54 reactions and 30 genes.
The model file names no subsystems; reactions are grouped by the subsystem or pathway that their identifiers have in BiGG, VMH, KEGG or MetaCyc, so a group may be only a fragment of its pathway.

- ATP + H + Nicotinate D ribonucleotide → Diphosphate + Deamino NAD in the cytosol. nicotinate nucleotide adenylyltransferase (EC 2.7.7.1, 2.7.7.18), encoded by COBRAProtein36 or COBRAProtein35.
- UDP + Reduced thioredoxin → dUDP + H2O + Oxidized thioredoxin in the cytosol. ribonucleoside diphosphate reductase UDP (EC 1.17.4.1), encoded by COBRAProtein123 and COBRAProtein122.
- ATP + dUDP ⇌ ADP + dUTP in the cytosol. nucleoside diphosphate kinase ATPdUDP (EC 2.7.4.6), no gene assigned.
- dUTP + H2O → dUMP + H + Diphosphate in the cytosol. dUTP diphosphatase (EC 3.6.1.-, 3.6.1.23, 3.6.1.9), encoded by COBRAProtein482 or COBRAProtein483.
- dUMP + 5 10 Methylenetetrahydrofolate ⇌ dTMP + 7 8 Dihydrofolate in the cytosol. thymidylate synthase (EC 2.1.1.45), encoded by COBRAProtein166.
- ATP + dTMP ⇌ ADP + dTDP in the cytosol. dTMP kinase (EC 2.7.4.12, 2.7.4.13, 2.7.4.9), encoded by COBRAProtein108.
- ATP + dTDP ⇌ ADP + dTTP in the cytosol. nucleoside diphosphate kinase ATPdTDP (EC 2.7.4.6), no gene assigned.
- ATP + dUMP → ADP + dUDP in the cytosol. uridylate kinase dUMP (EC 2.7.4.13, 2.7.4.4, 2.7.4.9), encoded by COBRAProtein233.
- ATP + UDP ⇌ ADP + UTP in the cytosol. nucleoside diphosphate kinase ATPUDP (EC 2.7.4.6), no gene assigned.
- UTP + Reduced thioredoxin → dUTP + H2O + Oxidized thioredoxin in the cytosol. ribonucleoside triphosphate reductase UTP (EC 1.17.4.2), encoded by COBRAProtein181 or COBRAProtein180.
- ATP + GDP ⇌ ADP + GTP in the cytosol. nucleoside diphosphate kinase ATPGDP (EC 2.7.4.6), encoded by COBRAProtein167.
- Reduced thioredoxin + GTP → H2O + dGTP + Oxidized thioredoxin in the cytosol. ribonucleoside triphosphate reductase GTP (EC 1.17.4.2), encoded by COBRAProtein181 or COBRAProtein180.
- ATP + dGDP ⇌ ADP + dGTP in the cytosol. nucleoside diphosphate kinase ATPdGDP (EC 2.7.4.6), no gene assigned.
- ATP + Cytidine → ADP + CMP + H in the cytosol. cytidine kinase ATP (EC 2.7.1.213, 2.7.1.48), encoded by COBRAProtein29.
- GTP + Cytidine → GDP + CMP + H in the cytosol. cytidine kinase GTP (EC 2.7.1.213, 2.7.1.48), encoded by COBRAProtein29.
- ATP + Thymidine → ADP + dTMP + H in the cytosol. thymidine kinase ATPthymidine (EC 2.7.1.145, 2.7.1.21), encoded by COBRAProtein18.
- ATP + dCMP ⇌ ADP + dCDP in the cytosol. cytidylate kinase dCMP (EC 2.7.4.13, 2.7.4.14, 2.7.4.25), encoded by COBRAProtein97.
- ATP + dCDP ⇌ ADP + dCTP in the cytosol. nucleoside diphosphate kinase ATPdCDP (EC 2.7.4.6), no gene assigned.
- ADPribose + H2O → AMP + 2 H + alpha D Ribose 5 phosphate in the cytosol. ADPribose diphosphatase (EC 3.6.1.13), encoded by COBRAProtein357 or COBRAProtein358.
- Xanthosine + Phosphate ⇌ alpha D Ribose 1 phosphate + Xanthine in the cytosol. purine nucleoside phosphorylase Xanthosine (EC 2.4.2.-, 2.4.2.1), encoded by COBRAProtein98.
- Guanosine + Phosphate ⇌ alpha D Ribose 1 phosphate + Guanine in the cytosol. purine nucleoside phosphorylase Guanosine (EC 2.4.2.1, 2.4.2.15), encoded by COBRAProtein98.
- 5 Phospho alpha D ribose 1 diphosphate + Guanine → Diphosphate + GMP in the cytosol. guanine phosphoribosyltransferase (EC 2.4.2.22, 2.4.2.7, 2.4.2.8), encoded by COBRAProtein24 or COBRAProtein23.
- ATP + GMP ⇌ ADP + GDP in the cytosol. guanylate kinase GMPATP (EC 2.7.4.8), encoded by COBRAProtein294.
- Deoxyguanosine + Phosphate ⇌ 2 Deoxy D ribose 1 phosphate + Guanine in the cytosol. purine nucleoside phosphorylase Deoxyguanosine (EC 2.4.2.1, 2.4.2.4), encoded by COBRAProtein98.
- Deoxyuridine + Phosphate ⇌ 2 Deoxy D ribose 1 phosphate + Uracil in the cytosol. purine nucleoside phosphatase deoxyuridine (EC 2.4.2.1, 2.4.2.2, 2.4.2.3), encoded by COBRAProtein41.
- Deoxyadenosine + Phosphate ⇌ Adenine + 2 Deoxy D ribose 1 phosphate in the cytosol. purine nucleoside phosphorylase Deoxyadenosine (EC 2.4.2.1), encoded by COBRAProtein98.
- Thymidine + Phosphate ⇌ Thymine + 2 Deoxy D ribose 1 phosphate in the cytosol. thymidine phosphorylase (EC 2.4.2.2, 2.4.2.4), encoded by COBRAProtein93.
- Deoxyinosine + Phosphate ⇌ 2 Deoxy D ribose 1 phosphate + Hypoxanthine in the cytosol. purine nucleoside phosphorylase Deoxyinosine (EC 2.4.2.1, 2.4.2.4), encoded by COBRAProtein98.
- Inosine + Phosphate ⇌ alpha D Ribose 1 phosphate + Hypoxanthine in the cytosol. purine nucleoside phosphorylase Inosine (EC 2.4.2.1, 2.4.2.15), encoded by COBRAProtein98.
- 5 Phospho alpha D ribose 1 diphosphate + Hypoxanthine → Diphosphate + IMP in the cytosol. hypoxanthine phosphoribosyltransferase Hypoxanthine (EC 2.4.2.8), encoded by COBRAProtein24 or COBRAProtein23.
- Adenosine + Phosphate ⇌ alpha D Ribose 1 phosphate + Adenine in the cytosol. purine nucleoside phosphorylase Adenosine (EC 2.4.2.1), encoded by COBRAProtein98.
- 5 Phospho alpha D ribose 1 diphosphate + Adenine → AMP + Diphosphate in the cytosol. adenine phosphoribosyltransferase (EC 2.4.2.7, 2.4.2.8), encoded by COBRAProtein37.
- Uridine + Phosphate ⇌ alpha D Ribose 1 phosphate + Uracil in the cytosol. pyrimidine nucleoside phosphorylase uracil (EC 2.4.2.2, 2.4.2.3), encoded by COBRAProtein41.
- 5 Phospho alpha D ribose 1 diphosphate + Uracil → Diphosphate + UMP in the cytosol. uracil phosphoribosyltransferase (EC 2.4.2.9), encoded by COBRAProtein447.
- ATP + UMP → ADP + UDP in the cytosol. uridylate kinase UMP (EC 2.7.4.14, 2.7.4.22, 2.7.4.4), encoded by COBRAProtein233.
- 5 Phospho alpha D ribose 1 diphosphate + Xanthine → Xanthosine 5 phosphate + Diphosphate in the cytosol. xanthine phosphoribosyltransferase (EC 2.4.2.22, 2.4.2.8), encoded by COBRAProtein145.
- ATP + Reduced thioredoxin → H2O + Oxidized thioredoxin + dATP in the cytosol. ribonucleoside triphosphate reductase ATP (EC 1.17.4.2), encoded by COBRAProtein181 or COBRAProtein180.
- ATP + dADP ⇌ ADP + dATP in the cytosol. nucleoside diphosphate kinase ATPdADP (EC 2.7.4.6), no gene assigned.
- Reduced thioredoxin + GDP → H2O + dGDP + Oxidized thioredoxin in the cytosol. ribonucleoside diphosphate reductase GDP (EC 1.17.4.1), encoded by COBRAProtein123 and COBRAProtein122.
- ADP + Reduced thioredoxin → H2O + Oxidized thioredoxin + dADP in the cytosol. ribonucleoside diphosphate reductase ADP (EC 1.17.4.1), encoded by COBRAProtein123 and COBRAProtein122.
- ATP + dAMP ⇌ ADP + dADP in the cytosol. deoxyadenylate kinase (EC 2.7.4.11, 2.7.4.13, 2.7.4.3), encoded by COBRAProtein10.
- ATP + CMP ⇌ ADP + CDP in the cytosol. cytidylate kinase CMP (EC 2.7.4.14, 2.7.4.25), encoded by COBRAProtein97.
- ATP + CDP ⇌ ADP + CTP in the cytosol. nucleoside diphosphate kinase ATPCDP (EC 2.7.4.6), encoded by COBRAProtein167.
- CTP + Reduced thioredoxin → H2O + Oxidized thioredoxin + dCTP in the cytosol. ribonucleoside triphosphate reductase CTP (EC 1.17.4.2), encoded by COBRAProtein181 or COBRAProtein180.
- CDP + Reduced thioredoxin → H2O + Oxidized thioredoxin + dCDP in the cytosol. ribonucleoside diphosphate reductase CDP (EC 1.17.4.1), encoded by COBRAProtein123 and COBRAProtein122.
- H2O + H + Cytidine → Ammonium + Uridine in the cytosol. cytidine deaminase (EC 3.5.4.5), encoded by COBRAProtein200.
- Uridine + GTP → GDP + UMP + H in the cytosol. uridine kinase GTPUridine (EC 2.7.1.48), encoded by COBRAProtein29.
- ATP + Uridine → ADP + UMP + H in the cytosol. uridine kinase ATPUridine (EC 2.7.1.213, 2.7.1.48), encoded by COBRAProtein29.
- ATP + AMP ⇌ 2 ADP in the cytosol. adenylate kinase (EC 2.7.4.3), encoded by COBRAProtein10.
- Deoxyadenosine + H2O + H → Deoxyinosine + Ammonium in the cytosol. Deoxyadenosine deaminase (EC 3.5.4.4), encoded by COBRAProtein213.
- H2O + H + Deoxycytidine → Deoxyuridine + Ammonium in the cytosol. deoxycytidine deaminase (EC 3.5.4.5), encoded by COBRAProtein200.
- ATP + Deoxyuridine → ADP + dUMP + H in the cytosol. deoxyuridine kinase ATPDeoxyuridine (EC 2.7.1.145, 2.7.1.21), encoded by COBRAProtein18.
- H2O + H + Adenosine → Ammonium + Inosine in the cytosol. Adenosine deaminase (EC 3.5.4.4), encoded by COBRAProtein213 or COBRAProtein516.
- H2O + H + Cytosine → Ammonium + Uracil in the cytosol. Cytosine deaminase (EC 3.5.4.1), encoded by COBRAProtein516.

Genes: COBRAProtein36, COBRAProtein35, COBRAProtein24, COBRAProtein23, COBRAProtein123, COBRAProtein122, COBRAProtein37, COBRAProtein166, COBRAProtein233, COBRAProtein167, COBRAProtein482, COBRAProtein483, COBRAProtein18, COBRAProtein181, COBRAProtein180, COBRAProtein29, COBRAProtein97, COBRAProtein41, COBRAProtein357, COBRAProtein358, COBRAProtein447, COBRAProtein98, COBRAProtein93, COBRAProtein108, COBRAProtein200, COBRAProtein145, COBRAProtein294, COBRAProtein10, COBRAProtein213, COBRAProtein516